# Cardiolipin Biosynthesis CL(i-12:0/i-17:0/i-13:0/a-21:0)[rac] (PW474281)

Organism: Homo sapiens
Category: Metabolic

## Summary
Cardiolipin (CL) is an important component of the inner mitochondrial membrane where it constitutes about 20% of the total lipid composition. It is essential for the optimal function of numerous enzymes that are involved in mitochondrial energy metabolism (Wikipedia). Cardiolipin biosynthesis occurs mainly in the mitochondria, but there also exists an alternative synthesis route for CDP-diacylglycerol that takes place in the endoplasmic reticulum. This second route may supplement this pathway. All membrane-localized enzymes are coloured dark green in the image. First, dihydroxyacetone phosphate (or glycerone phosphate) from glycolysis is used by the cytosolic enzyme glycerol-3-phosphate dehydrogenase [NAD(+)] to synthesize sn-glycerol 3-phosphate. Second, the mitochondrial outer membrane enzyme glycerol-3-phosphate acyltransferase esterifies an acyl-group to the sn-1 position of sn-glycerol 3-phosphate to form 1-acyl-sn-glycerol 3-phosphate (lysophosphatidic acid or LPA). Third, the enzyme 1-acyl-sn-glycerol-3-phosphate acyltransferase converts LPA into phosphatidic acid (PA or 1,2-diacyl-sn-glycerol 3-phosphate) by esterifying an acyl-group to the sn-2 position of the glycerol backbone. PA is then transferred to the inner mitochondrial membrane to continue cardiolipin synthesis. Fourth, magnesium-dependent phosphatidate cytidylyltransferase catalyzes the conversion of PA into CDP-diacylglycerol. Fifth, CDP-diacylglycerol--glycerol-3-phosphate 3-phosphatidyltransferase synthesizes phosphatidylglycerophosphate (PGP). Sixth, phosphatidylglycerophosphatase and protein-tyrosine phosphatase dephosphorylates PGP to form phosphatidylglycerol (PG). Last, cardiolipin synthase catalyzes the synthesis of cardiolipin by transferring a phosphatidyl group from a second CDP-diacylglycerol to PG. It requires a divalent metal cation cofactor.

## Reactions among these elements
1. Dihydroxyacetone phosphate + NADH => Glycerol 3-phosphate + NAD; enzyme: Glycerol-3-phosphate dehydrogenase [NAD(+)], cytoplasmic (GPD1)
2. Isododecanoyl-CoA + Glycerol 3-phosphate => Coenzyme A + LysoPA(i-12:0/0:0); enzyme: Glycerol-3-phosphate acyltransferase (GPAM)
3. LysoPA(i-12:0/0:0) + Isoheptadecanoyl-CoA => PA(i-12:0/i-17:0) + Coenzyme A; enzyme: 1-Acyl-sn-glycerol-3-phosphate acyltransferase epsilon (AGPAT5)
4. Cytidine triphosphate + PA(i-12:0/i-17:0) => Pyrophosphate + CDP-DG(i-12:0/i-17:0); enzyme: Phosphatidate cytidylyltransferase 2 (CDS2)
5. CDP-DG(i-12:0/i-17:0) + Glycerol 3-phosphate => PGP(i-12:0/i-17:0) + Cytidine monophosphate; enzyme: CDP-diacylglycerol--glycerol-3-phosphate 3-phosphatidyltransferase, mitochondrial (PGS1)

## Proteins
Glycerol-3-phosphate dehydrogenase [NAD(+)], cytoplasmic (GPD1, P21695); 1-Acyl-sn-glycerol-3-phosphate acyltransferase epsilon (AGPAT5, Q9NUQ2); Phosphatidate cytidylyltransferase 2 (CDS2, O95674); CDP-diacylglycerol--glycerol-3-phosphate 3-phosphatidyltransferase, mitochondrial (PGS1, Q32NB8); Phosphatidylglycerophosphatase and protein-tyrosine phosphatase 1 (PTPMT1, Q8WUK0); Cardiolipin synthase (CRLS1, Q9UJA2); Glycerol-3-phosphate acyltransferase

## Genes in the diagram
GPAM

## Metabolites
CDP-DG(i-12:0/i-17:0); CDP-DG(i-13:0/a-21:0); Coenzyme A; Cytidine monophosphate; Cytidine triphosphate; Dihydroxyacetone phosphate; Glycerol 3-phosphate; Hydrogen Ion; Isododecanoyl-CoA; Isoheptadecanoyl-CoA; LysoPA(i-12:0/0:0); NAD; NADH; PA(i-12:0/i-17:0); PG(16:0/16:0); PGP(i-12:0/i-17:0); Phosphate; Pyrophosphate; Water

## References
PMID 16678169, PMID 21173190, PMID 22409430, PMID 18238778, PMID 16460752